One subsystem of Escherichia coli SE11 (cgj-tang/MAMBO_MCMC_run), a genome-scale metabolic model of Escherichia coli SE11: 9 reactions and 11 genes.
The model file names no subsystems; reactions are grouped by the subsystem or pathway that their identifiers have in BiGG, VMH, KEGG or MetaCyc, so a group may be only a fragment of its pathway.

reaction | equation | compartment | EC | gene rule | PMID
allantoinase | Allantoin + Water -> allantoate + proton | cytosol | 3.5.2.5 | 6666666.59080.peg.672 [g149] | -
allantoate amidinohydrolase decarboxylating | allantoate + Water + 2 proton -> carbon dioxide + Ammonium + Ureidoglycine | cytosol | 3.5.3.9 | 6666666.59080.peg.677 [g148] | -
allophanate hydrolase | Allophanate + Water + 3 proton -> 2 carbon dioxide + 2 Ammonium | cytosol | 3.5.1.54 | 6666666.59080.peg.913 [g151] and 6666666.59080.peg.914 [g152] | -
carbamate hydro-lyase | Cyanate + Water -> Carbamate | cytosol | 4.2.1.104 | 6666666.59080.peg.499 [g243] | -
carboxylic acid dissociation | carbon dioxide + Water <-> proton + Bicarbonate | cytosol | 4.2.1.1 | 6666666.59080.peg.498 [g601] or 6666666.59080.peg.248 [g602] | -
nitric oxide dioxygenase | Nicotinamide adenine dinucleotide - reduced + 2 Nitric oxide + 2 O2 -> proton + Nicotinamide adenine dinucleotide + 2 Nitrate | cytosol | 1.14.12.17 | 6666666.59080.peg.3042 [g806] | -
nitric oxide dioxygenase | Nicotinamide adenine dinucleotide phosphate - reduced + 2 Nitric oxide + 2 O2 -> proton + Nicotinamide adenine dinucleotide phosphate + 2 Nitrate | cytosol | 1.14.12.17 | 6666666.59080.peg.3042 [g806] | -
Nitrite reductase (NADP) | 5 proton + 3 Nicotinamide adenine dinucleotide phosphate - reduced + Nitrite -> 2 Water + 3 Nicotinamide adenine dinucleotide phosphate + Ammonium | cytosol | 1.7.1.4 | 6666666.59080.peg.3848 [g812] or 6666666.59080.peg.3847 [g798] | -
Ureidoglycolate hydrolase | Water + 2 proton + (-)-Ureidoglycolate -> carbon dioxide + glyoxylate + 2 Ammonium | cytosol | 3.5.3.19 | 6666666.59080.peg.666 [g1075] | -

Genes: 6666666.59080.peg.677, 6666666.59080.peg.672, 6666666.59080.peg.913, 6666666.59080.peg.914, 6666666.59080.peg.499, 6666666.59080.peg.498, 6666666.59080.peg.248, 6666666.59080.peg.3042, 6666666.59080.peg.3848, 6666666.59080.peg.3847, 6666666.59080.peg.666

Subsystem: Nitrogen metabolism